One subsystem of E. coli iJR904 (bioasp/meneco-pp), a genome-scale metabolic model of an organism or community that the file does not name: 19 reactions.
The model file names no subsystems; reactions are grouped by the subsystem or pathway that their identifiers have in BiGG, VMH, KEGG or MetaCyc, so a group may be only a fragment of its pathway.

1. Chorismate synthase, EC 4.2.3.5
   5-O-(1-Carboxyvinyl)-3-phosphoshikimate -> Phosphate + Chorismate  (cytosol)

2. Anthranilate synthase, EC 4.1.3.27
   Chorismate + gln-L -> Pyruvate + H+ + glu-L + Anthranilate  (cytosol)

3. Acetyl-CoA:anthranilate acetyltransferase
   Acetyl-CoA + Anthranilate -> N-Acetylanthranilate + CoA  (cytosol)

4. Anthranilate phosphoribosyltransferase, EC 2.4.2.18
   Anthranilate + 5-Phospho-alpha-D-ribose 1-diphosphate -> N-(5-Phospho-D-ribosyl)anthranilate + Diphosphate  (cytosol)

5. Phosphoribosylanthranilate isomerase (irreversible), EC 5.3.1.24
   N-(5-Phospho-D-ribosyl)anthranilate -> 1-(2-Carboxyphenylamino)-1-deoxy-D-ribulose 5-phosphate  (cytosol)

6. Indole-3-glycerol-phosphate synthase, EC 4.1.1.48
   1-(2-Carboxyphenylamino)-1-deoxy-D-ribulose 5-phosphate + H+ -> CO2 + C'-(3-Indolyl)-glycerol 3-phosphate + H2O  (cytosol)

7. Tryptophan synthase (indoleglycerol phosphate), EC 4.2.1.20
   C'-(3-Indolyl)-glycerol 3-phosphate + ser-L -> trp-L + H2O + Glyceraldehyde 3-phosphate  (cytosol)

8. Tryptophan synthase (indoleglycerol phosphate), EC 4.1.2.8, 4.2.1.20
   C'-(3-Indolyl)-glycerol 3-phosphate -> Indole + Glyceraldehyde 3-phosphate  (cytosol)

9. Tryptophan synthase (indole), EC 4.2.1.122, 4.2.1.20
   Indole + ser-L -> trp-L + H2O  (cytosol)

10. Phenylalanine transaminase, EC 2.6.1.1, 2.6.1.5, 2.6.1.57
   2-Oxoglutarate + phe-L <-> glu-L + Phenylpyruvate  (cytosol)

11. Chorismate mutase, EC 5.4.99.5
   Chorismate -> Prephenate  (cytosol)

12. Prephenate dehydrogenase, EC 1.3.1.12
   NAD+ + Prephenate -> CO2 + NADH + 3-(4-Hydroxyphenyl)pyruvate  (cytosol)

13. Prephenate dehydratase, EC 4.2.1.51, 4.2.1.91
   H+ + Prephenate -> CO2 + Phenylpyruvate + H2O  (cytosol)

14. 3-deoxy-D-arabino-heptulosonate 7-phosphate synthetase, EC 2.5.1.54
   D-Erythrose 4-phosphate + H2O + Phosphoenolpyruvate -> Phosphate + 2-Dehydro-3-deoxy-D-arabino-heptonate 7-phosphate  (cytosol)

15. 3-dehydroquinate synthase, EC 4.2.3.4
   2-Dehydro-3-deoxy-D-arabino-heptonate 7-phosphate -> Phosphate + 3-Dehydroquinate  (cytosol)

16. 3-dehydroquinate dehydratase, irreversible, EC 4.2.1.10
   3-Dehydroquinate -> H2O + 3-Dehydroshikimate  (cytosol)

17. Shikimate dehydrogenase, EC 1.1.1.25, 1.1.1.282
   3-Dehydroshikimate + H+ + NADPH <-> Shikimate + NADP+  (cytosol)

18. Quinate dehydrogenase, EC 1.1.1.24, 1.1.1.282
   NAD+ + Quinate <-> 2 H+ + 3-Dehydroquinate + NADH  (cytosol)

19. Phospho-L-tyrosine phosphatase (periplasmic)
   H2O + Phosphotyrosine -> tyr-L + Phosphate  (periplasm)

Subsystem: Tyrosine, Tryptophan, and Phenylalanine Metabolism